Pathway: Metabolic pathways - Nitrosomonas communis (part 2 of 6)
KEGG pathway nco01100
Organism: Nitrosomonas communis (Prokaryotes > Bacteria > Betaproteobacteria > Nitrosomonas)
Genes are placed on KEGG's reference pathway by orthology. The organism may not use every step.

[Lysine biosynthesis, succinyl-DAP pathway, aspartate => lysine (module M00016, complete in this genome)]
(5) 2,3,4,5-Tetrahydrodipicolinate <=> N-Succinyl-2-L-amino-6-oxoheptanedioate. Succinyl-CoA + 2,3,4,5-Tetrahydrodipicolinate + H2O <=> CoA + N-Succinyl-2-L-amino-6-oxoheptanedioate (R04365, EC 2.3.1.117). Catalysed by 2,3,4,5-tetrahydropyridine-2,6-dicarboxylate N-succinyltransferase: dapD (AAW31_02855).
(6) N-Succinyl-2-L-amino-6-oxoheptanedioate <=> N-Succinyl-LL-2,6-diaminoheptanedioate. N-Succinyl-LL-2,6-diaminoheptanedioate + 2-Oxoglutarate <=> N-Succinyl-2-L-amino-6-oxoheptanedioate + L-Glutamate (R04475, EC 2.6.1.17). Catalysed by acetylornithine/N-succinyldiaminopimelate aminotransferase: AAW31_16740; N-succinyldiaminopimelate aminotransferase: AAW31_02860.
(7) N-Succinyl-LL-2,6-diaminoheptanedioate <=> LL-2,6-Diaminoheptanedioate. N-Succinyl-LL-2,6-diaminoheptanedioate + H2O <=> Succinate + LL-2,6-Diaminoheptanedioate (R02734, EC 3.5.1.18). Catalysed by succinyl-diaminopimelate desuccinylase: AAW31_02430.
(8) LL-2,6-Diaminoheptanedioate <=> meso-2,6-Diaminoheptanedioate (R02735, EC 5.1.1.7). Catalysed by diaminopimelate epimerase: AAW31_06380.
(9) meso-2,6-Diaminoheptanedioate <=> L-Lysine. meso-2,6-Diaminoheptanedioate <=> L-Lysine + CO2 (R00451, EC 4.1.1.20). Catalysed by diaminopimelate decarboxylase: AAW31_03935, AAW31_06355.

[Heme biosynthesis, plants and bacteria, glutamate => heme (module M00121, complete in this genome)]
(1) L-Glutamate <=> L-Glutamyl-tRNA(Glu). tRNA(Glu) + L-Glutamate + ATP <=> L-Glutamyl-tRNA(Glu) + Diphosphate + AMP (R05578, EC 6.1.1.17). Catalysed by glutamyl-tRNA synthetase: AAW31_05730.
(2) L-Glutamyl-tRNA(Glu) <=> (S)-4-Amino-5-oxopentanoate. L-Glutamyl-tRNA(Glu) + NADPH + H+ <=> (S)-4-Amino-5-oxopentanoate + tRNA(Glu) + NADP+ (R04109, EC 1.2.1.70). Catalysed by glutamyl-tRNA reductase: AAW31_06110.
(3) (S)-4-Amino-5-oxopentanoate <=> 5-Aminolevulinate. 5-Aminolevulinate <=> (S)-4-Amino-5-oxopentanoate (R02272, EC 5.4.3.8). Catalysed by glutamate-1-semialdehyde 2,1-aminomutase: AAW31_11950.
(4) 5-Aminolevulinate <=> Porphobilinogen. 2 5-Aminolevulinate <=> Porphobilinogen + 2 H2O (R00036, EC 4.2.1.24). Catalysed by porphobilinogen synthase: AAW31_05700.
(5) Porphobilinogen <=> Hydroxymethylbilane. 4 Porphobilinogen + H2O <=> Hydroxymethylbilane + 4 Ammonia (R00084, EC 2.5.1.61). Catalysed by hydroxymethylbilane synthase: AAW31_09185.
(6) Hydroxymethylbilane <=> Uroporphyrinogen III. Hydroxymethylbilane <=> Uroporphyrinogen III + H2O (R03165, EC 4.2.1.75). Catalysed by uroporphyrinogen-III synthase: AAW31_09180.
(7) Uroporphyrinogen III <=> Coproporphyrinogen III. Uroporphyrinogen III <=> Coproporphyrinogen III + 4 CO2 (R03197, EC 4.1.1.37). Catalysed by uroporphyrinogen decarboxylase: AAW31_13400.
(8) Coproporphyrinogen III <=> Protoporphyrinogen IX. Coproporphyrinogen III + Oxygen <=> Protoporphyrinogen IX + 2 CO2 + 2 H2O (R03220, EC 1.3.3.3). Catalysed by coproporphyrinogen III oxidase: AAW31_13470.
(9) Protoporphyrinogen IX <=> Protoporphyrin. Protoporphyrinogen IX + 3 Acceptor <=> Protoporphyrin + 3 Reduced acceptor (R12605, EC 1.3.99.-). Catalysed by protoporphyrinogen IX oxidase: AAW31_13885, AAW31_14680.
(10) Protoporphyrin <=> Heme. Protoporphyrin + Fe2+ <=> Heme + 2 H+ (R00310, EC 4.98.1.1). Catalysed by protoporphyrin/coproporphyrin ferrochelatase: AAW31_02425.

[Cobalamin biosynthesis, cobyrinate a,c-diamide => cobalamin (module M00122, complete in this genome)]
(1) Cob(II)yrinate a,c diamide <=> Adenosyl cobyrinate a,c diamide. 2 ATP + 2 Cob(II)yrinate a,c diamide + [Reduced NADPH---hemoprotein reductase] <=> 2 Triphosphate + 2 Adenosyl cobyrinate a,c diamide + [Oxidized NADPH---hemoprotein reductase] (R12184, EC 2.5.1.17). Catalysed by cob(I)alamin adenosyltransferase: AAW31_04105.
(2) Adenosyl cobyrinate a,c diamide <=> Adenosyl cobyrinate hexaamide. Adenosyl cobyrinate a,c diamide + 4 L-Glutamine + 4 ATP + 4 H2O <=> Adenosyl cobyrinate hexaamide + 4 L-Glutamate + 4 Orthophosphate + 4 ADP (R05225, EC 6.3.5.10). Catalysed by adenosylcobyric acid synthase: AAW31_04080.
(3) Adenosyl cobyrinate hexaamide <=> Adenosyl cobinamide. ATP + Adenosyl cobyrinate hexaamide + (R)-1-Aminopropan-2-ol <=> ADP + Orthophosphate + Adenosyl cobinamide (R07302, EC 6.3.1.10). Catalysed by cobalamin biosynthesis protein CobC: AAW31_04085; adenosylcobinamide-phosphate synthase: AAW31_04090.
(4) Adenosyl cobinamide <=> Adenosyl cobinamide phosphate. Adenosyl cobinamide + ATP <=> Adenosyl cobinamide phosphate + ADP (R05221, EC 2.7.1.156). Catalysed by adenosylcobinamide kinase / adenosylcobinamide-phosphate guanylyltransferase: AAW31_04075. Alternatively: Adenosyl cobinamide + GTP <=> Adenosyl cobinamide phosphate + GDP (R06558, EC 2.7.1.156). Catalysed by adenosylcobinamide kinase / adenosylcobinamide-phosphate guanylyltransferase: AAW31_04075.
Alternative to steps 3-4: Adenosyl cobyrinate hexaamide <=> Adenosyl cobinamide phosphate. Adenosyl cobyrinate hexaamide + D-1-Aminopropan-2-ol O-phosphate + ATP <=> Adenosyl cobinamide phosphate + ADP + Orthophosphate (R06529, EC 6.3.1.10). Catalysed by cobalamin biosynthesis protein CobC: AAW31_04085; adenosylcobinamide-phosphate synthase: AAW31_04090.
(5) Adenosyl cobinamide phosphate <=> Adenosine-GDP-cobinamide. Adenosyl cobinamide phosphate + GTP <=> Adenosine-GDP-cobinamide + Diphosphate (R05222, EC 2.7.7.62). Catalysed by adenosylcobinamide kinase / adenosylcobinamide-phosphate guanylyltransferase: AAW31_04075.
(6) New starting compound: Dimethylbenzimidazole <=> N1-(5-Phospho-alpha-D-ribosyl)-5,6-dimethylbenzimidazole. Nicotinate D-ribonucleotide + Dimethylbenzimidazole <=> Nicotinate + N1-(5-Phospho-alpha-D-ribosyl)-5,6-dimethylbenzimidazole + H+ (R04148, EC 2.4.2.21). Catalysed by nicotinate-nucleotide--dimethylbenzimidazole phosphoribosyltransferase: AAW31_04070.
(7) N1-(5-Phospho-alpha-D-ribosyl)-5,6-dimethylbenzimidazole <=> alpha-Ribazole. N1-(5-Phospho-alpha-D-ribosyl)-5,6-dimethylbenzimidazole + H2O <=> alpha-Ribazole + Orthophosphate (R04594, EC 3.1.3.73). Catalysed by alpha-ribazole phosphatase: AAW31_02955, AAW31_04065.
(8) Adenosine-GDP-cobinamide + alpha-Ribazole <=> Cobamide coenzyme. Cobamide coenzyme + GMP <=> Adenosine-GDP-cobinamide + alpha-Ribazole (R05223, EC 2.7.8.26). Catalysed by adenosylcobinamide-GDP ribazoletransferase: AAW31_04060.

[Pimeloyl-ACP biosynthesis, BioC-BioH pathway, malonyl-ACP => pimeloyl-ACP (module M00572, complete in this genome)]
(1) Malonyl-[acyl-carrier protein] <=> Malonyl-[acp] methyl ester. S-Adenosyl-L-methionine + Malonyl-[acyl-carrier protein] <=> S-Adenosyl-L-homocysteine + Malonyl-[acp] methyl ester (R09543, EC 2.1.1.197). Catalysed by malonyl-CoA O-methyltransferase: AAW31_05640.
(2) Malonyl-[acp] methyl ester <=> 3-Ketoglutaryl-[acp] methyl ester. Malonyl-[acp] methyl ester + Malonyl-[acyl-carrier protein] <=> 3-Ketoglutaryl-[acp] methyl ester + CO2 + Acyl-carrier protein (R10115, EC 2.3.1.179). Catalysed by 3-oxoacyl-[acyl-carrier-protein] synthase II: AAW31_06215, AAW31_08015.
(3) 3-Ketoglutaryl-[acp] methyl ester <=> 3-Hydroxyglutaryl-[acp] methyl ester. 3-Ketoglutaryl-[acp] methyl ester + NADPH + H+ <=> 3-Hydroxyglutaryl-[acp] methyl ester + NADP+ (R10116, EC 1.1.1.100). Catalysed by 3-oxoacyl-[acyl-carrier protein] reductase: fabG.
(4) 3-Hydroxyglutaryl-[acp] methyl ester <=> Enoylglutaryl-[acp] methyl ester. 3-Hydroxyglutaryl-[acp] methyl ester <=> Enoylglutaryl-[acp] methyl ester + H2O (R10117, EC 4.2.1.59). Catalysed by 3-hydroxyacyl-[acyl-carrier-protein] dehydratase: AAW31_08825.
(5) Enoylglutaryl-[acp] methyl ester <=> Glutaryl-[acp] methyl ester. Enoylglutaryl-[acp] methyl ester + NADPH + H+ <=> Glutaryl-[acp] methyl ester + NADP+ (R10118, EC 1.3.1.10). Catalysed by enoyl-[acyl-carrier protein] reductase I: AAW31_07470.
(6) Glutaryl-[acp] methyl ester <=> 3-Ketopimeloyl-[acp] methyl ester. Glutaryl-[acp] methyl ester + Malonyl-[acyl-carrier protein] <=> 3-Ketopimeloyl-[acp] methyl ester + CO2 + Acyl-carrier protein (R10119, EC 2.3.1.179). Catalysed by 3-oxoacyl-[acyl-carrier-protein] synthase II: AAW31_06215, AAW31_08015.
(7) 3-Ketopimeloyl-[acp] methyl ester <=> 3-Hydroxypimeloyl-[acp] methyl ester. 3-Ketopimeloyl-[acp] methyl ester + NADPH + H+ <=> 3-Hydroxypimeloyl-[acp] methyl ester + NADP+ (R10120, EC 1.1.1.100). Catalysed by 3-oxoacyl-[acyl-carrier protein] reductase: fabG.
(8) 3-Hydroxypimeloyl-[acp] methyl ester <=> Enoylpimeloyl-[acp] methyl ester. 3-Hydroxypimeloyl-[acp] methyl ester <=> Enoylpimeloyl-[acp] methyl ester + H2O (R10121, EC 4.2.1.59). Catalysed by 3-hydroxyacyl-[acyl-carrier-protein] dehydratase: AAW31_08825.
(9) Enoylpimeloyl-[acp] methyl ester <=> Pimeloyl-[acyl-carrier protein] methyl ester. Enoylpimeloyl-[acp] methyl ester + NADPH + H+ <=> Pimeloyl-[acyl-carrier protein] methyl ester + NADP+ (R10122, EC 1.3.1.10). Catalysed by enoyl-[acyl-carrier protein] reductase I: AAW31_07470.
(10) Pimeloyl-[acyl-carrier protein] methyl ester <=> Pimeloyl-[acyl-carrier protein]. Pimeloyl-[acyl-carrier protein] methyl ester + H2O <=> Pimeloyl-[acyl-carrier protein] + Methanol (R09725, EC 3.1.1.85). Catalysed by pimeloyl-[acyl-carrier protein] methyl ester esterase: AAW31_05645.

[Formaldehyde assimilation, serine pathway (module M00346, complete in this genome)]
(1) Glycine <=> L-Serine. 5,10-Methylenetetrahydrofolate + Glycine + H2O <=> Tetrahydrofolate + L-Serine (R00945, EC 2.1.2.1). Catalysed by glycine hydroxymethyltransferase: glyA (AAW31_16175).
(2) L-Serine <=> Hydroxypyruvate. L-Serine + Glyoxylate <=> Hydroxypyruvate + Glycine (R00588, EC 2.6.1.45). Catalysed by alanine-glyoxylate transaminase / serine-glyoxylate transaminase / serine-pyruvate transaminase: AAW31_05070.
(3) Hydroxypyruvate <=> D-Glycerate. D-Glycerate + NAD+ <=> Hydroxypyruvate + NADH + H+ (R01388, EC 1.1.1.29). Catalysed by glycerate dehydrogenase: AAW31_13000.
(4) D-Glycerate <=> 2-Phospho-D-glycerate. D-Glycerate + ATP <=> 2-Phospho-D-glycerate + ADP (R08572, EC 2.7.1.165). Catalysed by glycerate 2-kinase: AAW31_00520.
(5) 2-Phospho-D-glycerate <=> Phosphoenolpyruvate. Reaction R00658 (eno), as in step 9 of module M00001.
(6) Phosphoenolpyruvate <=> Oxaloacetate. Orthophosphate + Oxaloacetate <=> H2O + Phosphoenolpyruvate + CO2 (R00345, EC 4.1.1.31). Catalysed by phosphoenolpyruvate carboxylase: AAW31_09190.
(7) Oxaloacetate <=> (S)-Malate. Reaction R00342 (AAW31_11350), as in step 10 of module M00009.
(8) (S)-Malate <=> L-Malyl-CoA. ATP + (S)-Malate + CoA <=> ADP + Orthophosphate + L-Malyl-CoA (R01256, EC 6.2.1.9). Catalysed by malate-CoA ligase subunit alpha: AAW31_08295; malate-CoA ligase subunit beta: sucC (AAW31_08290).
(9) L-Malyl-CoA <=> Glyoxylate. L-Malyl-CoA <=> Acetyl-CoA + Glyoxylate (R00473, EC 4.1.3.24). Catalysed by malyl-CoA/(S)-citramalyl-CoA lyase: AAW31_08285.
(10) Glyoxylate <=> Glycine. Reaction R00588 (AAW31_05070), as in step 2 of module M00346.

[Ubiquinone biosynthesis, prokaryotes, chorismate (+ polyprenyl-PP) => ubiquinol (module M00117, complete in this genome)]
(1) Chorismate <=> 4-Hydroxybenzoate. 4-Hydroxybenzoate + Pyruvate <=> Chorismate (R01302, EC 4.1.3.40). Catalysed by chorismate lyase: AAW31_03015.
(2) 4-Hydroxybenzoate + all-trans-Polyprenyl diphosphate <=> 4-Hydroxy-3-polyprenylbenzoate. all-trans-Polyprenyl diphosphate + 4-Hydroxybenzoate <=> 4-Hydroxy-3-polyprenylbenzoate + Diphosphate (R05000, EC 2.5.1.39). Catalysed by 4-hydroxybenzoate polyprenyltransferase: AAW31_03010.
(3) 4-Hydroxy-3-polyprenylbenzoate <=> 2-Polyprenylphenol. 2-Polyprenylphenol + CO2 <=> 4-Hydroxy-3-polyprenylbenzoate (R04985, EC 4.1.1.98). Catalysed by 4-hydroxy-3-polyprenylbenzoate decarboxylase: AAW31_03005; flavin prenyltransferase: AAW31_08730.
(4) 2-Polyprenylphenol <=> 2-Polyprenyl-6-hydroxyphenol. 2-Polyprenylphenol + NADPH + H+ + Oxygen <=> 2-Polyprenyl-6-hydroxyphenol + NADP+ + H2O (R08768, EC 1.14.13.240). Catalysed by 2-polyprenylphenol 6-hydroxylase: AAW31_17765.
(5) 2-Polyprenyl-6-hydroxyphenol <=> 2-Polyprenyl-6-methoxyphenol. 2-Polyprenyl-6-hydroxyphenol + S-Adenosyl-L-methionine <=> 2-Polyprenyl-6-methoxyphenol + S-Adenosyl-L-homocysteine (R08769, EC 2.1.1.222). Catalysed by 2-polyprenyl-6-hydroxyphenyl methylase / 3-demethylubiquinone-9 3-methyltransferase: AAW31_06465.
(6) 2-Polyprenyl-6-methoxyphenol <=> 2-Methoxy-6-all-trans-polyprenyl-1,4-benzoquinol. 2-Polyprenyl-6-methoxyphenol + Oxygen <=> 2-Methoxy-6-all-trans-polyprenyl-1,4-benzoquinol + H2O (R12658, EC 1.14.13.-). Catalysed by 2-octaprenyl-6-methoxyphenol hydroxylase: AAW31_12195.
(7) 2-Methoxy-6-all-trans-polyprenyl-1,4-benzoquinol <=> 5-Methoxy-2-methyl-3-(all-trans-polyprenyl)benzene-1,4-diol. S-Adenosyl-L-methionine + 2-Methoxy-6-all-trans-polyprenyl-1,4-benzoquinol <=> S-Adenosyl-L-homocysteine + 5-Methoxy-2-methyl-3-(all-trans-polyprenyl)benzene-1,4-diol (R09737, EC 2.1.1.201). Catalysed by demethylmenaquinone methyltransferase / 2-methoxy-6-polyprenyl-1,4-benzoquinol methylase: AAW31_03580.
(8) 5-Methoxy-2-methyl-3-(all-trans-polyprenyl)benzene-1,4-diol <=> 3-Demethylubiquinol. 5-Methoxy-2-methyl-3-(all-trans-polyprenyl)benzene-1,4-diol + Reduced acceptor + Oxygen <=> 3-Demethylubiquinol + Acceptor + H2O (R12067, EC 1.14.99.60). Catalysed by 3-demethoxyubiquinol 3-hydroxylase: AAW31_15835.
(9) 3-Demethylubiquinol <=> Ubiquinol. S-Adenosyl-L-methionine + 3-Demethylubiquinol <=> S-Adenosyl-L-homocysteine + Ubiquinol (R12657, EC 2.1.1.64). Catalysed by 2-polyprenyl-6-hydroxyphenyl methylase / 3-demethylubiquinone-9 3-methyltransferase: AAW31_06465.

[Deoxyribonucleotide biosynthesis, ADP/GDP/CDP/UDP => dATP/dGTP/dCTP/dUTP (module M00053, complete in this genome)]
(1) ADP <=> dADP. dADP + Thioredoxin disulfide + H2O <=> Thioredoxin + ADP (R02017, EC 1.17.4.1). Catalysed by ribonucleoside-diphosphate reductase alpha chain: AAW31_00790, AAW31_18050; ribonucleoside-diphosphate reductase beta chain: AAW31_00785.
(2) dADP <=> dATP. ATP + dADP <=> ADP + dATP (R01137, EC 2.7.4.6). Catalysed by nucleoside-diphosphate kinase: AAW31_00840.
(3) New starting compound: GDP <=> dGDP. dGDP + Thioredoxin disulfide + H2O <=> GDP + Thioredoxin (R02019, EC 1.17.4.1). Catalysed by ribonucleoside-diphosphate reductase alpha chain: AAW31_00790, AAW31_18050; ribonucleoside-diphosphate reductase beta chain: AAW31_00785.
(4) dGDP <=> dGTP. ATP + dGDP <=> ADP + dGTP (R01857, EC 2.7.4.6). Catalysed by nucleoside-diphosphate kinase: AAW31_00840.
(5) New starting compound: CDP <=> dCDP. dCDP + Thioredoxin disulfide + H2O <=> Thioredoxin + CDP (R02024, EC 1.17.4.1). Catalysed by ribonucleoside-diphosphate reductase alpha chain: AAW31_00790, AAW31_18050; ribonucleoside-diphosphate reductase beta chain: AAW31_00785.
(6) dCDP <=> dCTP. ATP + dCDP <=> ADP + dCTP (R02326, EC 2.7.4.6). Catalysed by nucleoside-diphosphate kinase: AAW31_00840.
(7) New starting compound: UDP <=> dUDP. dUDP + Thioredoxin disulfide + H2O <=> Thioredoxin + UDP (R02018, EC 1.17.4.1). Catalysed by ribonucleoside-diphosphate reductase alpha chain: AAW31_00790, AAW31_18050; ribonucleoside-diphosphate reductase beta chain: AAW31_00785.
(8) dUDP <=> dUTP. ATP + dUDP <=> ADP + dUTP (R02331, EC 2.7.4.6). Catalysed by nucleoside-diphosphate kinase: AAW31_00840.

[Siroheme biosynthesis, glutamyl-tRNA => siroheme (module M00846, complete in this genome)]
(1) L-Glutamyl-tRNA(Glu) <=> (S)-4-Amino-5-oxopentanoate. Reaction R04109 (AAW31_06110), as in step 2 of module M00121.
(2) (S)-4-Amino-5-oxopentanoate <=> 5-Aminolevulinate. Reaction R02272 (AAW31_11950), as in step 3 of module M00121.
(3) 5-Aminolevulinate <=> Porphobilinogen. Reaction R00036 (AAW31_05700), as in step 4 of module M00121.
(4) Porphobilinogen <=> Hydroxymethylbilane. Reaction R00084 (AAW31_09185), as in step 5 of module M00121.
(5) Hydroxymethylbilane <=> Uroporphyrinogen III. Reaction R03165 (AAW31_09180), as in step 6 of module M00121.
(6) Uroporphyrinogen III <=> Precorrin 2. 2 S-Adenosyl-L-methionine + Uroporphyrinogen III <=> 2 S-Adenosyl-L-homocysteine + Precorrin 2 (R03194, EC 2.1.1.107). Catalysed by uroporphyrin-III C-methyltransferase / precorrin-2 dehydrogenase / sirohydrochlorin ferrochelatase: AAW31_05755; uroporphyrin-III C-methyltransferase: AAW31_09175.
(7) Precorrin 2 <=> Sirohydrochlorin. Precorrin 2 + NAD+ <=> Sirohydrochlorin + NADH + H+ (R03947, EC 1.3.1.76). Catalysed by uroporphyrin-III C-methyltransferase / precorrin-2 dehydrogenase / sirohydrochlorin ferrochelatase: AAW31_05755.
(8) Sirohydrochlorin <=> Siroheme. Siroheme + 2 H+ <=> Fe2+ + Sirohydrochlorin (R02864, EC 4.99.1.4). Catalysed by uroporphyrin-III C-methyltransferase / precorrin-2 dehydrogenase / sirohydrochlorin ferrochelatase: AAW31_05755.

[PreQ1 biosynthesis, GTP => 7-Aminomethyl-7-deazaguanine (module M00988, complete in this genome)]
(1) GTP <=> Formamidopyrimidine nucleoside triphosphate. Reaction R00428 (AAW31_17780), as in step 1 of module M00126.
(2) Formamidopyrimidine nucleoside triphosphate <=> 2,5-Diaminopyrimidine nucleoside triphosphate. Reaction R05046 (AAW31_17780), as in step 2 of module M00126.
(3) 2,5-Diaminopyrimidine nucleoside triphosphate <=> 2,5-Diamino-6-(5'-triphosphoryl-3',4'-trihydroxy-2'-oxopentyl)-amino-4-oxopyrimidine. Reaction R05048 (AAW31_17780), as in step 3 of module M00126.
(4) 2,5-Diamino-6-(5'-triphosphoryl-3',4'-trihydroxy-2'-oxopentyl)-amino-4-oxopyrimidine <=> 7,8-Dihydroneopterin 3'-triphosphate. Reaction R04639 (AAW31_17780), as in step 4 of module M00126.
(5) 7,8-Dihydroneopterin 3'-triphosphate <=> 6-Carboxy-5,6,7,8-tetrahydropterin. 7,8-Dihydroneopterin 3'-triphosphate + H2O <=> 6-Carboxy-5,6,7,8-tetrahydropterin + Acetaldehyde + Triphosphate (R09959, EC 4.1.2.50). Catalysed by 6-pyruvoyltetrahydropterin/6-carboxytetrahydropterin synthase: AAW31_10870.
(6) 6-Carboxy-5,6,7,8-tetrahydropterin <=> 7-Carboxy-7-carbaguanine. 6-Carboxy-5,6,7,8-tetrahydropterin <=> 7-Carboxy-7-carbaguanine + Ammonia (R10002, EC 4.3.99.3). Catalysed by 7-carboxy-7-deazaguanine synthase: AAW31_01400.
(7) 7-Carboxy-7-carbaguanine <=> 7-Cyano-7-carbaguanine. 2 ATP + Ammonia + 7-Carboxy-7-carbaguanine <=> 2 AMP + 2 Diphosphate + 7-Cyano-7-carbaguanine (R09978, EC 6.3.4.20). Catalysed by 7-cyano-7-deazaguanine synthase: AAW31_01395.
(8) 7-Cyano-7-carbaguanine <=> 7-Aminomethyl-7-carbaguanine. 7-Aminomethyl-7-carbaguanine + 2 NADP+ <=> 7-Cyano-7-carbaguanine + 2 NADPH + 2 H+ (R07605, EC 1.7.1.13). Catalysed by 7-cyano-7-deazaguanine reductase: AAW31_10900.

[UDP-MurNAc biosynthesis, Fru-6P => UDP-MurNAc (module M00995, complete in this genome)]
(1) D-Fructose 6-phosphate <=> D-Glucosamine 6-phosphate. L-Glutamine + D-Fructose 6-phosphate <=> L-Glutamate + D-Glucosamine 6-phosphate (R00768, EC 2.6.1.16). Catalysed by glutamine---fructose-6-phosphate transaminase (isomerizing): AAW31_01460.
(2) D-Glucosamine 6-phosphate <=> alpha-D-Glucosamine 1-phosphate. alpha-D-Glucosamine 1-phosphate <=> D-Glucosamine 6-phosphate (R02060, EC 5.4.2.10). Catalysed by phosphoglucosamine mutase: glmM (AAW31_05760).
(3) alpha-D-Glucosamine 1-phosphate <=> N-Acetyl-alpha-D-glucosamine 1-phosphate. Acetyl-CoA + alpha-D-Glucosamine 1-phosphate <=> CoA + N-Acetyl-alpha-D-glucosamine 1-phosphate (R05332, EC 2.3.1.157). Catalysed by bifunctional UDP-N-acetylglucosamine pyrophosphorylase / glucosamine-1-phosphate N-acetyltransferase: glmU (AAW31_01465).
(4) N-Acetyl-alpha-D-glucosamine 1-phosphate <=> UDP-N-acetyl-alpha-D-glucosamine. UTP + N-Acetyl-alpha-D-glucosamine 1-phosphate <=> Diphosphate + UDP-N-acetyl-alpha-D-glucosamine (R00416, EC 2.7.7.23). Catalysed by bifunctional UDP-N-acetylglucosamine pyrophosphorylase / glucosamine-1-phosphate N-acetyltransferase: glmU.
(5) UDP-N-acetyl-alpha-D-glucosamine <=> UDP-N-acetyl-3-(1-carboxyvinyl)-D-glucosamine. Phosphoenolpyruvate + UDP-N-acetyl-alpha-D-glucosamine <=> UDP-N-acetyl-3-(1-carboxyvinyl)-D-glucosamine + Orthophosphate (R00660, EC 2.5.1.7). Catalysed by UDP-N-acetylglucosamine 1-carboxyvinyltransferase: AAW31_03395.
(6) UDP-N-acetyl-3-(1-carboxyvinyl)-D-glucosamine <=> UDP-N-acetylmuramate. UDP-N-acetylmuramate + NAD+ <=> UDP-N-acetyl-3-(1-carboxyvinyl)-D-glucosamine + NADH + H+ (R03191, EC 1.3.1.98). Catalysed by UDP-N-acetylmuramate dehydrogenase: AAW31_07390. Alternatively: UDP-N-acetylmuramate + NADP+ <=> UDP-N-acetyl-3-(1-carboxyvinyl)-D-glucosamine + NADPH + H+ (R03192, EC 1.3.1.98). Catalysed by UDP-N-acetylmuramate dehydrogenase: AAW31_07390.

[Tryptophan biosynthesis, chorismate => tryptophan (module M00023, complete in this genome)]
(1) Chorismate <=> Anthranilate. Chorismate + Ammonia <=> Anthranilate + Pyruvate + H2O (R00985, EC 4.1.3.27). Catalysed by anthranilate synthase component I: AAW31_03095; anthranilate synthase component II: AAW31_02800. Alternatively: Chorismate + L-Glutamine <=> Anthranilate + Pyruvate + L-Glutamate (R00986, EC 4.1.3.27). Catalysed by anthranilate synthase component I: AAW31_03095; anthranilate synthase component II: AAW31_02800.
(2) Anthranilate <=> N-(5-Phospho-D-ribosyl)anthranilate. N-(5-Phospho-D-ribosyl)anthranilate + Diphosphate <=> Anthranilate + 5-Phospho-alpha-D-ribose 1-diphosphate (R01073, EC 2.4.2.18). Catalysed by anthranilate phosphoribosyltransferase: AAW31_02795.
(3) N-(5-Phospho-D-ribosyl)anthranilate <=> 1-(2-Carboxyphenylamino)-1-deoxy-D-ribulose 5-phosphate (R03509, EC 5.3.1.24). Catalysed by phosphoribosylanthranilate isomerase: AAW31_15715.
(4) 1-(2-Carboxyphenylamino)-1-deoxy-D-ribulose 5-phosphate <=> Indoleglycerol phosphate. 1-(2-Carboxyphenylamino)-1-deoxy-D-ribulose 5-phosphate <=> Indoleglycerol phosphate + CO2 + H2O (R03508, EC 4.1.1.48). Catalysed by indole-3-glycerol phosphate synthase: trpC (AAW31_02790).
(5) Indoleglycerol phosphate <=> L-Tryptophan. L-Serine + Indoleglycerol phosphate <=> L-Tryptophan + D-Glyceraldehyde 3-phosphate + H2O (R02722, EC 4.2.1.20). Catalysed by tryptophan synthase alpha chain: AAW31_15705; tryptophan synthase beta chain: AAW31_15710.

[Threonine biosynthesis, aspartate => homoserine => threonine (module M00018, complete in this genome)]
(1) L-Aspartate <=> 4-Phospho-L-aspartate. Reaction R00480 (AAW31_13275), as in step 1 of module M00016.
(2) 4-Phospho-L-aspartate <=> L-Aspartate 4-semialdehyde. Reaction R02291 (AAW31_15730), as in step 2 of module M00016.
(3) L-Aspartate 4-semialdehyde <=> L-Homoserine. L-Homoserine + NAD+ <=> L-Aspartate 4-semialdehyde + NADH + H+ (R01773, EC 1.1.1.3). Catalysed by homoserine dehydrogenase: AAW31_16410. Alternatively: L-Homoserine + NADP+ <=> L-Aspartate 4-semialdehyde + NADPH + H+ (R01775, EC 1.1.1.3). Catalysed by homoserine dehydrogenase: AAW31_16410.
(4) L-Homoserine <=> O-Phospho-L-homoserine. ATP + L-Homoserine <=> ADP + O-Phospho-L-homoserine (R01771, EC 2.7.1.39). Catalysed by homoserine kinase type II: AAW31_03445.
(5) O-Phospho-L-homoserine <=> L-Threonine. O-Phospho-L-homoserine + H2O <=> L-Threonine + Orthophosphate (R01466, EC 4.2.3.1). Catalysed by threonine synthase: AAW31_16415.

[Pyrimidine deoxyribonucleotide biosynthesis, UDP => dTTP (module M00938, complete in this genome)]
(1) UDP <=> dUDP. Reaction R02018 (AAW31_00790, AAW31_18050, AAW31_00785), as in step 7 of module M00053.
(2) dUDP <=> dUTP. Reaction R02331 (AAW31_00840), as in step 8 of module M00053.
(3) dUTP <=> dUMP. dUTP + H2O <=> dUMP + Diphosphate (R02100, EC 3.6.1.23). Catalysed by dUTP diphosphatase: AAW31_16005.
(4) dUMP <=> dTMP. dUMP + 5,10-Methylenetetrahydrofolate <=> Dihydrofolate + dTMP (R02101, EC 2.1.1.45). Catalysed by thymidylate synthase: AAW31_00770.
(5) dTMP <=> dTDP. ATP + dTMP <=> ADP + dTDP (R02094, EC 2.7.4.9). Catalysed by dTMP kinase: tmk (AAW31_13680).
(6) dTDP <=> dTTP. ATP + dTDP <=> ADP + dTTP (R02093, EC 2.7.4.6). Catalysed by nucleoside-diphosphate kinase: AAW31_00840.

[Ornithine biosynthesis, glutamate => ornithine (module M00028, complete in this genome)]
(1) L-Glutamate <=> N-Acetyl-L-glutamate. Acetyl-CoA + L-Glutamate <=> CoA + N-Acetyl-L-glutamate (R00259, EC 2.3.1.1). Catalysed by glutamate N-acetyltransferase / amino-acid N-acetyltransferase: argJ (AAW31_09125); amino-acid N-acetyltransferase: AAW31_12010.
(2) N-Acetyl-L-glutamate <=> N-Acetyl-L-glutamate 5-phosphate. ATP + N-Acetyl-L-glutamate <=> ADP + N-Acetyl-L-glutamate 5-phosphate (R02649, EC 2.7.2.8). Catalysed by acetylglutamate kinase: AAW31_17635.
(3) N-Acetyl-L-glutamate 5-phosphate <=> N-Acetyl-L-glutamate 5-semialdehyde. N-Acetyl-L-glutamate 5-semialdehyde + Orthophosphate + NADP+ <=> N-Acetyl-L-glutamate 5-phosphate + NADPH + H+ (R03443, EC 1.2.1.38). Catalysed by N-acetyl-gamma-glutamyl-phosphate reductase: AAW31_16315.
(4) N-Acetyl-L-glutamate 5-semialdehyde <=> N-Acetylornithine. N-Acetylornithine + 2-Oxoglutarate <=> N-Acetyl-L-glutamate 5-semialdehyde + L-Glutamate (R02283, EC 2.6.1.11). Catalysed by acetylornithine/N-succinyldiaminopimelate aminotransferase: AAW31_16740.
(5) N-Acetylornithine <=> L-Ornithine. N-Acetylornithine + L-Glutamate <=> L-Ornithine + N-Acetyl-L-glutamate (R02282, EC 2.3.1.35). Catalysed by glutamate N-acetyltransferase / amino-acid N-acetyltransferase: argJ.

[Guanine ribonucleotide biosynthesis, IMP => GDP,GTP (module M00050, complete in this genome)]
(1) IMP <=> Xanthosine 5'-phosphate. IMP + NAD+ + H2O <=> Xanthosine 5'-phosphate + NADH + H+ (R01130, EC 1.1.1.205). Catalysed by IMP dehydrogenase: AAW31_12280.
(2) Xanthosine 5'-phosphate <=> GMP. ATP + Xanthosine 5'-phosphate + Ammonia <=> AMP + Diphosphate + GMP (R01230, EC 6.3.5.2). Catalysed by GMP synthase (glutamine-hydrolysing): guaA (AAW31_12275). Alternatively: ATP + Xanthosine 5'-phosphate + L-Glutamine + H2O <=> AMP + Diphosphate + GMP + L-Glutamate (R01231, EC 6.3.5.2). Catalysed by GMP synthase (glutamine-hydrolysing): guaA.
(3) GMP <=> GDP. ATP + GMP <=> ADP + GDP (R00332, EC 2.7.4.8). Catalysed by guanylate kinase: AAW31_15075.
(4) GDP <=> GTP. ATP + GDP <=> ADP + GTP (R00330, EC 2.7.4.6). Catalysed by nucleoside-diphosphate kinase: AAW31_00840.

[Pyrimidine ribonucleotide biosynthesis, UMP => UDP/UTP,CDP/CTP (module M00052, complete in this genome)]
(1) UMP <=> UDP. ATP + UMP <=> ADP + UDP (R00158, EC 2.7.4.22). Catalysed by uridylate kinase: AAW31_08785.
(2) UDP <=> UTP. ATP + UDP <=> ADP + UTP (R00156, EC 2.7.4.6). Catalysed by nucleoside-diphosphate kinase: AAW31_00840.
(3) UTP <=> CTP. ATP + UTP + Ammonia <=> ADP + Orthophosphate + CTP (R00571, EC 6.3.4.2). Catalysed by CTP synthase: pyrG (AAW31_02745). Alternatively: ATP + UTP + L-Glutamine + H2O <=> ADP + Orthophosphate + CTP + L-Glutamate (R00573, EC 6.3.4.2). Catalysed by CTP synthase: pyrG.
(4) CTP <=> CDP. ATP + CDP <=> ADP + CTP (R00570, EC 2.7.4.6). Catalysed by nucleoside-diphosphate kinase: AAW31_00840.

[NAD biosynthesis, aspartate => quinolinate => NAD (module M00115, complete in this genome)]
(1) L-Aspartate <=> Iminoaspartate. L-Aspartate + Oxygen <=> Iminoaspartate + Hydrogen peroxide (R00481, EC 1.4.3.16). Catalysed by L-aspartate oxidase: AAW31_15625.
(2) Iminoaspartate <=> Quinolinate. Quinolinate + 2 H2O + Orthophosphate <=> Iminoaspartate + Glycerone phosphate (R04292, EC 2.5.1.72). Catalysed by quinolinate synthase: AAW31_09225.
(3) Quinolinate <=> Nicotinate D-ribonucleotide. Nicotinate D-ribonucleotide + Diphosphate + CO2 <=> Quinolinate + 5-Phospho-alpha-D-ribose 1-diphosphate (R03348, EC 2.4.2.19). Catalysed by nicotinate-nucleotide pyrophosphorylase (carboxylating): AAW31_09870.
(4) Nicotinate D-ribonucleotide <=> Deamino-NAD+. ATP + Nicotinate D-ribonucleotide <=> Diphosphate + Deamino-NAD+ (R03005, EC 2.7.7.18). Catalysed by nicotinate-nucleotide adenylyltransferase: AAW31_15015.
(5) Deamino-NAD+ <=> NAD+. ATP + Deamino-NAD+ + L-Glutamine + H2O <=> AMP + Diphosphate + NAD+ + L-Glutamate (R00257, EC 6.3.5.1). Catalysed by NAD+ synthase (glutamine-hydrolysing): nadE (AAW31_09865).

[Coenzyme A biosynthesis, pantothenate => CoA (module M00120, complete in this genome)]
(1) Pantothenate <=> D-4'-Phosphopantothenate. ATP + Pantothenate <=> ADP + D-4'-Phosphopantothenate (R03018, EC 2.7.1.33). Catalysed by type III pantothenate kinase: AAW31_05710.
(2) D-4'-Phosphopantothenate <=> (R)-4'-Phosphopantothenoyl-L-cysteine. CTP + D-4'-Phosphopantothenate + L-Cysteine <=> CMP + Diphosphate + (R)-4'-Phosphopantothenoyl-L-cysteine (R04231, EC 6.3.2.5). Catalysed by phosphopantothenoylcysteine decarboxylase / phosphopantothenate---cysteine ligase: AAW31_16000.
(3) (R)-4'-Phosphopantothenoyl-L-cysteine <=> Pantetheine 4'-phosphate. (R)-4'-Phosphopantothenoyl-L-cysteine <=> Pantetheine 4'-phosphate + CO2 (R03269, EC 4.1.1.36). Catalysed by phosphopantothenoylcysteine decarboxylase / phosphopantothenate---cysteine ligase: AAW31_16000.
(4) Pantetheine 4'-phosphate <=> Dephospho-CoA. ATP + Pantetheine 4'-phosphate <=> Diphosphate + Dephospho-CoA (R03035, EC 2.7.7.3). Catalysed by pantetheine-phosphate adenylyltransferase: AAW31_08110.
(5) Dephospho-CoA <=> CoA. ATP + Dephospho-CoA <=> ADP + CoA (R00130, EC 2.7.1.24). Catalysed by dephospho-CoA kinase: AAW31_09145.

[Biotin biosynthesis, pimeloyl-ACP/CoA => biotin (module M00123, complete in this genome)]
(1) Pimeloyl-[acyl-carrier protein] <=> 8-Amino-7-oxononanoate. Pimeloyl-[acyl-carrier protein] + L-Alanine <=> 8-Amino-7-oxononanoate + Acyl-carrier protein + CO2 (R10124, EC 2.3.1.47). Catalysed by 8-amino-7-oxononanoate synthase: AAW31_05650.
(2) New starting compound: Pimeloyl-CoA <=> 8-Amino-7-oxononanoate. Pimeloyl-CoA + L-Alanine <=> 8-Amino-7-oxononanoate + CoA + CO2 (R03210, EC 2.3.1.47). Catalysed by 8-amino-7-oxononanoate synthase: AAW31_05650.
(3) 8-Amino-7-oxononanoate <=> 7,8-Diaminononanoate. S-Adenosyl-L-methionine + 8-Amino-7-oxononanoate <=> S-Adenosyl-4-methylthio-2-oxobutanoate + 7,8-Diaminononanoate (R03231, EC 2.6.1.62). Catalysed by adenosylmethionine---8-amino-7-oxononanoate aminotransferase: AAW31_05975.
(4) 7,8-Diaminononanoate <=> Dethiobiotin. ATP + 7,8-Diaminononanoate + CO2 <=> ADP + Orthophosphate + Dethiobiotin (R03182, EC 6.3.3.3). Catalysed by dethiobiotin synthetase: AAW31_05635.
(5) Dethiobiotin <=> Biotin. Dethiobiotin + Sulfur donor + 2 S-Adenosyl-L-methionine + 2 e- + 2 H+ <=> Biotin + 2 L-Methionine + 2 5'-Deoxyadenosine (R01078, EC 2.8.1.6). Catalysed by biotin synthase: AAW31_05655.

[Trehalose biosynthesis, D-glucose-1P => trehalose (module M00565, complete in this genome)]
(1) D-Glucose 1-phosphate <=> ADP-glucose. ATP + D-Glucose 1-phosphate <=> Diphosphate + ADP-glucose (R00948, EC 2.7.7.27). Catalysed by glucose-1-phosphate adenylyltransferase: glgC (AAW31_00420), AAW31_08025, AAW31_08935.
(2) ADP-glucose <=> Amylose. ADP-glucose + Amylose <=> ADP + Amylose (R02421, EC 2.4.1.21). Catalysed by starch synthase: AAW31_08485.
(3) Amylose <=> Starch (R02110, EC 2.4.1.18). Catalysed by 1,4-alpha-glucan branching enzyme: AAW31_00425, AAW31_03970, AAW31_11555.
(4) Starch <=> Maltodextrin. Starch + n H2O <=> (n+1) Maltodextrin (R11261, EC 3.2.1.68). Catalysed by isoamylase: AAW31_03980, AAW31_09385.
(5) Maltodextrin <=> 1-alpha-D-[(1->4)-alpha-D-Glucosyl](n-1)-alpha-D-glucopyranoside. Reaction R01824. No gene is listed for this step.
(6) 1-alpha-D-[(1->4)-alpha-D-Glucosyl](n-1)-alpha-D-glucopyranoside <=> alpha,alpha-Trehalose. 1-alpha-D-[(1->4)-alpha-D-Glucosyl](n-1)-alpha-D-glucopyranoside + H2O <=> alpha,alpha-Trehalose + Maltodextrin (R11256, EC 3.2.1.141). Catalysed by maltooligosyltrehalose trehalohydrolase: AAW31_08940, AAW31_11360.
